682147.3 (emmamglass/bacterialvaginosis_interactions): Phenylalanine metabolism
Organism: Gardnerella vaginalis AMD
6 reactions and 13 genes.
The model file names no subsystems; reactions are grouped by the subsystem or pathway that their identifiers have in BiGG, VMH, KEGG or MetaCyc, so a group may be only a fragment of its pathway.
The model names genes by KEGG entries, such as tee:Tel_09965. These are probably homologs, not this organism's own genes.

1. Phenylpyruvate keto-enol-isomerase (rxn01004_c), EC 5.3.2.1
   Phenylpyruvate <=> enol-Phenylpyruvate  (cytosol)
   Genes: tee:Tel_09965

2. Phenylalanine Transaminase (rxn38254_c), EC 2.6.1.1, 2.6.1.5, 2.6.1.57
   L-Glutamate + Phenylpyruvate <=> 2-Oxoglutarate + L-Phenylalanine  (cytosol)
   Genes: svc:STVA_30000 or gva:HMPREF0424_1220 or gva:HMPREF0424_0235 or mtw:CQW49_01260

3. Acetaldehyde Dehydrogenase (Acetylating) (rxn32711_c), EC 1.2.1.10
   Acetaldehyde + NAD + CoA <=> NADH + Acetyl-CoA + H+  (cytosol)
   Genes: gva:HMPREF0424_0254

4. 2-phenylacetamide amidohydrolase (rxn32389_c), EC 3.5.1.4
   2-Phenylacetamide + H2O + H+ <=> NH3 + PACT  (cytosol)
   Genes: vei:Veis_0353 or lagg:B0E33_10030

5. Phenylacetate-Coa Ligase (rxn30045_c), EC 6.2.1.30
   PACT + ATP + CoA => Phenylacetyl-CoA + PPi + AMP + 2 H+  (cytosol)
   Genes: dwd:DSCW_47150 or dov:DSCO28_35770 or dba:Dbac_1405 or dalk:DSCA_28400

6. N-Benzoylglycine amidohydrolase (rxn01037_c), EC 3.5.1.32
   Hippurate + H2O <=> Glycine + Benzoate  (cytosol)
   Genes: bstg:WT74_21855

Genes: tee:Tel_09965, svc:STVA_30000, gva:HMPREF0424_1220, gva:HMPREF0424_0235, mtw:CQW49_01260, gva:HMPREF0424_0254, dwd:DSCW_47150, dov:DSCO28_35770, dba:Dbac_1405, dalk:DSCA_28400, vei:Veis_0353, lagg:B0E33_10030, bstg:WT74_21855